One subsystem of StreptococcusLutetiensis.mdl (vicru93/Community-scale-metabolic-modelling-in-AD), a genome-scale metabolic model of an organism or community that the file does not name: 9 reactions and 11 genes.
The model file names no subsystems; reactions are grouped by the subsystem or pathway that their identifiers have in BiGG, VMH, KEGG or MetaCyc, so a group may be only a fragment of its pathway.

1. UDP-N-acetylmuramoyl-L-alanyl-D-glutamate:L-lysine gamma-ligase (ADP-forming), EC 6.3.2.7
   ATP + L-Lysine + UDP-N-acetylmuramoyl-L-alanyl-D-glutamate => ADP + Phosphate + H+ + UDP-N-acetylmuramoyl-L-alanyl-D-glutamyl-L-lysine  (cytosol)
   Genes: REF_Streptococcus_lutetiensis_RAST.CDS.1378
   Rhea 17972; KEGG R02786; MetaNetX MNXR138892, MNXR138891

2. UDP-N-acetylmuramoyl-L-alanyl-D-glutamyl-L-lysine:alanyl-D-alanine, EC 6.3.2.10
   ATP + Ala-Ala + UDP-N-acetylmuramoyl-L-alanyl-gamma-D-glutamyl-L-lysine => ADP + Phosphate + H+ + UDPMurAc(oyl-L-Ala-D-gamma-Glu-L-Lys-D-Ala-D-Ala)  (cytosol)
   Genes: REF_Streptococcus_lutetiensis_RAST.CDS.505_mRNA and REF_Streptococcus_lutetiensis_RAST.CDS.505
   Rhea 16086; KEGG R04573

3. UDPMurAc(oyl-L-Ala-D-gamma-Glu-L-Lys-D-Ala-D-Ala):undecaprenyl-phosphate phospho-N-acetylmuramoyl-pentapeptide-transferase, EC 2.7.8.13
   Undecaprenylphosphate + UDPMurAc(oyl-L-Ala-D-gamma-Glu-L-Lys-D-Ala-D-Ala) <=> UMP + MurAc(oyl-L-Ala-D-gamma-Glu-L-Lys-D-Ala-D-Ala)-diphospho- undecaprenol  (cytosol)
   Genes: REF_Streptococcus_lutetiensis_RAST.CDS.354 and REF_Streptococcus_lutetiensis_RAST.CDS.354_mRNA
   KEGG R05629; MetaNetX MNXR109724, MNXR132731

4. UDP-N-acetylmuramoyl-L-alanyl-gamma-D-glutamyl-meso-2,6-diaminopimeloyl-D-alanyl-D-alanine:undecaprenyl-phosphate phospho-N-acetylmuramoyl-pentapeptide-transferase, EC 2.7.8.13
   Undecaprenylphosphate + UDP-N-acetylmuramoyl-L-alanyl-D-glutamyl-6-carboxy-L-lysyl-D-alanyl- D-alanine <=> UMP + Undecaprenyl-diphospho-N-acetylmuramoyl-L-alanyl-D-glutamyl-meso-2-6-diaminopimeloyl-D-alanyl-D-alanine  (cytosol)
   Genes: REF_Streptococcus_lutetiensis_RAST.CDS.354 and REF_Streptococcus_lutetiensis_RAST.CDS.354_mRNA
   Rhea 28387, 28389; KEGG R05630; MetaNetX MNXR139385, MNXR142080

5. UDP-N-acetyl-D-glucosamine:undecaprenyl-diphospho-N-acetylmuramoyl-L-alanyl-gamma-D-glutamyl-meso-2,6-diaminopimeloyl-D-alanyl-D-alanine 4-beta-N-acetylglucosaminlytransferase, EC 2.4.1.227
   UDP-N-acetylglucosamine + Undecaprenyl-diphospho-N-acetylmuramoyl-L-alanyl-D-glutamyl-meso-2-6-diaminopimeloyl-D-alanyl-D-alanine <=> UDP + Undecaprenyl-diphospho-N-acetylmuramoyl--N-acetylglucosamine-L-ala-D-glu-meso-2-6-diaminopimeloyl-D-ala-D-ala  (cytosol)
   Genes: REF_Streptococcus_lutetiensis_RAST.CDS.447_mRNA and REF_Streptococcus_lutetiensis_RAST.CDS.447
   Rhea 31230; KEGG R05032; MetaNetX MNXR105037, MNXR139325

6. Undecaprenyl-diphospho-N-acetylmuramoyl-(N-acetylglucosamine)-, EC 6.3.1.2
   ATP + NH3 + Undecaprenyl-diphospho-N-acetylmuramoyl--N-acetylglucosamine-L-ala-D-glu-meso-2-6-diaminopimeloyl-D-ala-D-ala => ADP + Phosphate + H+ + Undecaprenyl-diphospho-N-acetylmuramoyl-(N-acetylglucosamine)-L-alanyl-D-glutaminyl-meso-2,6-diaminopimeloyl-D-alanyl-D-alanine  (cytosol)
   Genes: REF_Streptococcus_lutetiensis_RAST.CDS.1582 and REF_Streptococcus_lutetiensis_RAST.CDS.1582_mRNA
   MetaNetX MNXR100254

7. UDP-N-acetyl-D-glucosamine:N-acetyl-alpha-D-muramyl(oyl-L-Ala-gamma-D-Glu-L-Lys-D-Ala-D-Ala)-diphosphoundecaprenol 4-beta-N-acetylglucosaminlytransferase, EC 2.4.1.227
   UDP-N-acetylglucosamine + MurAc(oyl-L-Ala-D-gamma-Glu-L-Lys-D-Ala-D-Ala)-diphospho- undecaprenol <=> UDP + Undecaprenyl-diphospho-N-acetylmuramoyl-(N-acetylglucosamine)-L-alanyl-gamma-D-glutamyl-L-lysyl-D-alanyl-D-alanine  (cytosol)
   Genes: REF_Streptococcus_lutetiensis_RAST.CDS.447_mRNA and REF_Streptococcus_lutetiensis_RAST.CDS.447
   Rhea 23195; KEGG R05662; MetaNetX MNXR105036

8. Undecaprenyl-diphospho-N-acetylmuramoyl-(N-acetylglucosamine)-L-alanyl-gamma-D-glutamyl-L-lysyl-D-alanyl-D-alanine:ammonia ligase (ADP-forming), EC 6.3.5.-
   ATP + NH3 + Undecaprenyl-diphospho-N-acetylmuramoyl-(N-acetylglucosamine)-L-alanyl-gamma-D-glutamyl-L-lysyl-D-alanyl-D-alanine => ADP + Phosphate + H+ + Undecaprenyl-diphospho-N-acetylmuramoyl-(N-acetylglucosamine)-L-alanyl-D-isoglutaminyl-L-lysyl-D-alanyl-D-alanine  (cytosol)
   Genes: REF_Streptococcus_lutetiensis_RAST.CDS.1582 and REF_Streptococcus_lutetiensis_RAST.CDS.1582_mRNA
   KEGG R05030; MetaNetX MNXR100253

9. Undecaprenyl-diphosphate phosphohydrolase, EC 3.6.1.27
   H2O + Bactoprenyl diphosphate => Phosphate + 2 H+ + Undecaprenylphosphate  (cytosol)
   Genes: REF_Streptococcus_lutetiensis_RAST.CDS.259_mRNA and REF_Streptococcus_lutetiensis_RAST.CDS.259
   Rhea 28097, 28095; KEGG R05627; MetaNetX MNXR109723, MNXR134586

Genes: REF_Streptococcus_lutetiensis_RAST.CDS.447_mRNA, REF_Streptococcus_lutetiensis_RAST.CDS.447, REF_Streptococcus_lutetiensis_RAST.CDS.354, REF_Streptococcus_lutetiensis_RAST.CDS.354_mRNA, REF_Streptococcus_lutetiensis_RAST.CDS.1378, REF_Streptococcus_lutetiensis_RAST.CDS.1582, REF_Streptococcus_lutetiensis_RAST.CDS.1582_mRNA, REF_Streptococcus_lutetiensis_RAST.CDS.505_mRNA, REF_Streptococcus_lutetiensis_RAST.CDS.505, REF_Streptococcus_lutetiensis_RAST.CDS.259_mRNA, REF_Streptococcus_lutetiensis_RAST.CDS.259

Subsystem: Peptidoglycan biosynthesis